Reactions with no subsystem in Agrobacterium tumefaciens CCNWGS0286
Subsystem of AGORA2 Agrobacterium tumefaciens CCNWGS0286, a genome-scale metabolic model of Agrobacterium tumefaciens CCNWGS0286, version 2.01. It holds 25 reactions and 20 genes.

1. ATP synthase (four protons for one ATP), periplasmatic
   ADP [cytosol] + 4 H+ [periplasm] + phosphate [cytosol] => ATP [cytosol] + H2O [cytosol] + 3 H+ [cytosol]

2. cytochrome-c oxidase (2 protons), EC 1.9.3.1
   2 Ferrocytochrome C + 2 H+ + 0.5 O2 => 2 Ferricytochrome c + H2O  (cytosol)
   Genes: ATCR1_RS08040 or ATCR1_RS21125 or ATCR1_RS02260 or ATCR1_RS08045 or ATCR1_RS08035 or ATCR1_RS24020 or ATCR1_RS21120 or ATCR1_RS08050 or ATCR1_RS02265 or ATCR1_RS02270 or ATCR1_RS02275 or ATCR1_RS21100

3. cytochrome-c oxidase (H+/e- = 2), periplasmatic
   2 Ferrocytochrome C [cytosol] + 6 H+ [cytosol] + 0.5 O2 [cytosol] => 2 Ferricytochrome c [cytosol] + H2O [cytosol] + 4 H+ [periplasm]

4. cytochrome oxidase bd (ubiquinol-8: 2 protons), periplasmatic
   2 H+ [cytosol] + 0.5 O2 [cytosol] + Ubiquinol-8 [cytosol] => H2O [cytosol] + 2 H+ [periplasm] + Ubiquinone-8 [cytosol]

5. FMNH2-dependent monooxygenase, EC 1.14.14.5
   Reduced FMN + Isethionic acid + O2 => FMN + glycolaldehyde + H2O + H+ + Sulfite  (cytosol)
   Genes: ATCR1_RS07735 or ATCR1_RS15230 or ATCR1_RS15205 or ATCR1_RS14055

6. FMNH2-dependent monooxygenase (methanesulfonate), EC 1.14.14.34, 1.14.14.5, 1.14.14.
   Reduced FMN + methanesulfonate + O2 => formaldehyde + FMN + H2O + H+ + Sulfite  (cytosol)
   Genes: ATCR1_RS07735 or ATCR1_RS15230 or ATCR1_RS15205 or ATCR1_RS14055

7. FMNH2-dependent monooxygenase (ethanesulfonate)
   ethanesulfonate + Reduced FMN + O2 => Acetaldehyde + FMN + H2O + H+ + Sulfite  (cytosol)
   Genes: ATCR1_RS14055 or ATCR1_RS15230 or ATCR1_RS07735 or ATCR1_RS15205

8. FMNH2-dependent monooxygenase (butanesulfonate), EC 1.14.14.5
   butanesulfonate + Reduced FMN + O2 => Butanal + FMN + H2O + H+ + Sulfite  (cytosol)
   Genes: ATCR1_RS14055 or ATCR1_RS15230 or ATCR1_RS07735 or ATCR1_RS15205

9. FMN-dependent monooxygenase (hexanesulfonate)
   Reduced FMN + hexanesulfonate + O2 => FMN + H2O + H+ + hexanal + Sulfite  (cytosol)
   Genes: ATCR1_RS07735 or ATCR1_RS15230 or ATCR1_RS15205 or ATCR1_RS14055

10. FMNH2-dependent monooxygenase (sulfoacetate)
   Reduced FMN + O2 + sulfoacetate => FMN + glyoxylate + H2O + H+ + Sulfite  (cytosol)
   Genes: ATCR1_RS15230 or ATCR1_RS07735 or ATCR1_RS15205 or ATCR1_RS14055

11. ferredoxin oxidoreductase, EC 1.18.1.2
   Reduced ferredoxin + NADP+ <=> Oxidized ferredoxin + H+ + NADPH  (cytosol)
   Genes: ATCR1_RS01900

12. hydrogenase (ubiquinone-8: 2 protons), periplasmatic
   Hydrogen [cytosol] + 2 H+ [cytosol] + Ubiquinone-8 [cytosol] => 2 H+ [periplasm] + Ubiquinol-8 [cytosol]

13. NADH dehydrogenase (ubiquinone-8 ), EC 1.6.5.3
   H+ + NADH + Ubiquinone-8 => NAD+ + Ubiquinol-8  (cytosol)
   Genes: ATCR1_RS16970

14. NADH dehydrogenase (ubiquinone-8 & 3.5 protons), periplasmatic
   4.5 H+ [cytosol] + NADH [cytosol] + Ubiquinone-8 [cytosol] => 3.5 H+ [periplasm] + NAD+ [cytosol] + Ubiquinol-8 [cytosol]

15. NADH dehydrogenase (demethylmenaquinone-8 & 0 protons), EC 1.6.5.3
   2-Demethylmenaquinone 8 + H+ + NADH => 2-Demethylmenaquinol 8 + NAD+  (cytosol)
   Genes: ATCR1_RS16970

16. Nitrate reductase (Ubiquinol-8), periplasmatic
   2 H+ [cytosol] + Nitrate [cytosol] + Ubiquinol-8 [cytosol] => H2O [cytosol] + 2 H+ [periplasm] + Nitrite [cytosol] + Ubiquinone-8 [cytosol]

17. nitrite Reductase (NADH), EC 1.7.1.15
   5 H+ + 3 NADH + Nitrite => 2 H2O + 3 NAD+ + Ammonium  (cytosol)
   Genes: 1082932.3.2548_49.peg or 1082932.3.2549_52.peg

18. Nitrite reductase (NADP), EC 1.7.1.4
   5 H+ + 3 NADPH + Nitrite => 2 H2O + 3 NADP+ + Ammonium  (cytosol)
   Genes: 1082932.3.2548_49.peg or 1082932.3.2549_52.peg

19. Respiratory nitrate reductase, periplasmic (Ubiquinol), periplasmatic
   Nitrate [periplasm] + Ubiquinol-8 [cytosol] => H2O [periplasm] + Nitrite [periplasm] + Ubiquinone-8 [cytosol]

20. Cytochrome oxidase, proton pump (Menaquinol), periplasmatic
   4 H+ [cytosol] + Menaquinol 8 [cytosol] + 0.5 O2 [cytosol] => H2O [cytosol] + 4 H+ [periplasm] + Menaquinone 8 [cytosol]

21. NADH dehydrogenase (menaquinone-8 & 0 protons), EC 1.6.5.3
   H+ + Menaquinone 8 + NADH => Menaquinol 8 + NAD+  (cytosol)
   Genes: ATCR1_RS16970

22. cytochrome oxidase bd (menaquinol-8: 2 protons), periplasmatic
   2 H+ [cytosol] + Menaquinol 8 [cytosol] + 0.5 O2 [cytosol] => H2O [cytosol] + 2 H+ [periplasm] + Menaquinone 8 [cytosol]

23. bio1
   0.0030965 10-Formyltetrahydrofolate + 0.0030965 2-Demethylmenaquinone 8 + 0.0030965 5-Methyltetrahydrofolate + 0.0030965 acyl carrier protein + 0.025011 Peptidoglycan polymer (n subunits) + 0.0030965 Adenosylcobalamin + 0.42793 L-alanine + 0.0030965 S-Adenosyl-L-methionine + 0.2467 L-arginine + 0.20083 L-asparagine + 0.20083 L-aspartate + 40.1102 ATP + 0.0030965 calcium(2+) + 0.0030965 Chloride + 0.010648 cardiolipin (tetraoctadecanoyl, n-C18:0) + 0.010648 cardiolipin (14-methyl-hexadecanoyl, anteiso-C17) + 0.010648 cardiolipin (15-methyl-hexadecanoyl, iso-C17) + 0.0030965 CoA + 0.0030965 Co2+ + 0.025011 core oligosaccharide lipid A + 0.084104 CTP + 0.0030965 Cu2+ + 0.076147 L-cysteine + 0.012975 dATP + 0.019063 dCTP + 0.019063 dGTP + DNA replication + 0.02504 dTDP-L-rhamnose + 0.012975 dTTP + 0.0030965 FAD + 0.0030965 Fe2+ + 0.0030965 Fe3+ + 0.21909 L-glutamine + 0.21909 L-glutamate + 0.50987 Glycine + 0.0030965 Reduced glutathione + 0.13541 GTP + 35.5403 H2O + 0.079264 L-histidine + 0.2418 L-isoleucine + 0.0030965 potassium + 0.02504 KDO(2)-lipid IV(A) with laurate + 0.37539 L-leucine + 0.28544 L-lysine + 0.1278 L-methionine + 0.0030965 magnesium + 0.0030965 Mn2+ + 0.0030965 Menaquinone 8 + 0.0030965 NAD+ + 0.0030965 NADP+ + 0.010648 phosphatidylethanolamine (dioctadecanoyl, n-C18:0) + 0.010648 Phosphatidylethanolamine (14-methyl-hexadecanoyl, anteiso-C17) + 0.010648 Phosphatidylethanolamine (15-methyl-hexadecanoyl, iso-C17) + 0.010648 Phosphatidylglycerol (dioctadecanoyl, n-C18:0) + 0.010648 Phosphatidylglycerol (14-methyl-hexadecanoyl, anteiso-C17) + 0.010648 Phosphatidylglycerol (15-methyl-hexadecanoyl, iso-C17) + 0.15452 L-phenylalanine + 0.0030965 Protoheme + 0.18435 L-proline + Protein biosynthesis + 0.0030965 Putrescine + 0.0030965 Pyridoxal 5-phosphate + 0.0030965 Ubiquinone-8 + 0.0030965 Riboflavin + RNA transcription + 0.17946 L-serine + 0.0030965 Siroheme + 0.0030965 sulfate + 0.0030965 Spermidine + 0.0030965 5,6,7,8-Tetrahydrofolate + 0.0030965 Thiamine diphosphate + 0.21107 L-threonine + 0.047202 L-tryptophan + 0.12068 L-tyrosine + 0.025011 Undecaprenyl diphosphate + 0.090832 UTP + 0.35223 L-valine + 0.0030965 Zinc => 0.025011 Peptidoglycan polymer (n-1 subunits) + 40 ADP + 0.0030965 apoprotein + Produced biomass + 0.0030965 Cobinamide + 0.0030965 5,6-Dimethylbenzimidazole + 40 H+ + 39.9969 phosphate + 0.48459 Diphosphate  (cytosol)

24. Nitrate reductase (Menaquinol-8), periplasmatic
   2 H+ [cytosol] + Menaquinol 8 [cytosol] + Nitrate [cytosol] => H2O [cytosol] + 2 H+ [periplasm] + Menaquinone 8 [cytosol] + Nitrite [cytosol]

25. Respiratory nitrate reductase, periplasmic (Menaquinol), periplasmatic
   Menaquinol 8 [cytosol] + Nitrate [periplasm] => H2O [periplasm] + Menaquinone 8 [cytosol] + Nitrite [periplasm]